Pathway: O-Antigen nucleotide sugar biosynthesis - Exiguobacterium sp. AT1b
KEGG pathway eat00541
Organism: Exiguobacterium sp. AT1b (Prokaryotes > Bacteria > Bacilli > Exiguobacterium)
Derived from the reference map by orthology, which does not show that the pathway is active here.
Class: Metabolism > Glycan biosynthesis and metabolism

[UDP-L-FucNAc biosynthesis, UDP-GlcNAc => UDP-L-FucNAc (module M00923, complete in this genome)]
Step 1: UDP-N-acetyl-alpha-D-glucosamine => UDP-2-acetamido-2,6-dideoxy-beta-L-arabino-hexos-4-ulose. UDP-N-acetyl-alpha-D-glucosamine <=> UDP-2-acetamido-2,6-dideoxy-beta-L-arabino-hexos-4-ulose + H2O (R09697, EC 4.2.1.115). Catalysed by UDP-N-acetylglucosamine 4,6-dehydratase: EAT1b_1191.
Step 2: UDP-2-acetamido-2,6-dideoxy-beta-L-arabino-hexos-4-ulose <=> UDP-2-acetamido-2,6-dideoxy-beta-L-lyxo-4-hexulose (R12553, EC 1.1.1.367). Catalysed by UDP-2-acetamido-2,6-beta-L-arabino-hexul-4-ose reductase: EAT1b_1188.
Step 3: UDP-2-acetamido-2,6-dideoxy-beta-L-lyxo-4-hexulose => UDP-2-acetamido-2,6-dideoxy-beta-L-talose. UDP-2-acetamido-2,6-dideoxy-beta-L-lyxo-4-hexulose + NADPH + H+ <=> UDP-2-acetamido-2,6-dideoxy-beta-L-talose + NADP+ (R12552, EC 1.1.1.367). Catalysed by UDP-2-acetamido-2,6-beta-L-arabino-hexul-4-ose reductase: EAT1b_1188.
Step 4: UDP-2-acetamido-2,6-dideoxy-beta-L-talose <=> UDP-N-acetyl-beta-L-fucosamine (R10676, EC 5.1.3.28). Catalysed by UDP-N-acetyl-L-fucosamine synthase: EAT1b_1193.

[UDP-ManNAcA biosynthesis, UDP-GlcNAc => UDP-ManNAcA (module M01014, complete in this genome)]
Step 1: UDP-N-acetyl-alpha-D-glucosamine <=> UDP-N-acetyl-D-mannosamine (R00420, EC 5.1.3.14). Catalysed by UDP-N-acetylglucosamine 2-epimerase (non-hydrolysing): EAT1b_1061.
Step 2: UDP-N-acetyl-D-mannosamine => UDP-N-acetyl-D-mannosaminouronate. UDP-N-acetyl-D-mannosamine + 2 NAD+ + H2O <=> UDP-N-acetyl-D-mannosaminouronate + 2 NADH + 2 H+ (R03317, EC 1.1.1.336). Catalysed by UDP-N-acetyl-D-mannosaminuronic acid dehydrogenase: EAT1b_1064.

[dTDP-L-Rha biosynthesis, Glc-1P => dTDP-L-Rha (module M00793, partly present)]
Step 1: D-Glucose 1-phosphate => dTDP-glucose. dTTP + D-Glucose 1-phosphate <=> Diphosphate + dTDP-glucose (R02328, EC 2.7.7.24). Catalysed by glucose-1-phosphate thymidylyltransferase: EAT1b_1185.
Step 2: dTDP-glucose => dTDP-4-oxo-6-deoxy-D-glucose. dTDP-glucose <=> dTDP-4-oxo-6-deoxy-D-glucose + H2O (R06513, EC 4.2.1.46). Catalysed by dTDP-glucose 4,6-dehydratase: EAT1b_1184.
Step 3: dTDP-4-oxo-6-deoxy-D-glucose => dTDP-4-dehydro-beta-L-rhamnose. Reaction R06514. No gene is listed for this step.
Step 4: dTDP-4-dehydro-beta-L-rhamnose => dTDP-L-rhamnose. dTDP-L-rhamnose + NADP+ <=> dTDP-4-dehydro-beta-L-rhamnose + NADPH + H+ (R02777, EC 1.1.1.133). Catalysed by dTDP-4-dehydrorhamnose reductase: EAT1b_2300.

[UDP-GalNAcA biosynthesis, UDP-GlcNAc => UDP-GalNAcA (module M01036, partly present)]
Step 1: UDP-N-acetyl-alpha-D-glucosamine => UDP-N-acetyl-2-amino-2-deoxy-D-glucuronate. UDP-N-acetyl-alpha-D-glucosamine + 2 NAD+ + H2O <=> UDP-N-acetyl-2-amino-2-deoxy-D-glucuronate + 2 NADH + 2 H+ (R00421, EC 1.1.1.136). Catalysed by UDP-N-acetyl-D-glucosamine/UDP-N-acetyl-D-galactosamine dehydrogenase: EAT1b_1374.
Step 2: UDP-N-acetyl-2-amino-2-deoxy-D-glucuronate <=> UDP-N-acetyl-D-galactosaminuronic acid. Reaction R08706. No gene is listed for this step.
Step 3: From the substrate of step 1: UDP-N-acetyl-alpha-D-glucosamine => UDP-N-acetyl-D-galactosamine. Reaction R00418. No gene is listed for this step.
Step 4: UDP-N-acetyl-D-galactosamine => UDP-N-acetyl-D-galactosaminuronic acid. UDP-N-acetyl-D-galactosamine + 2 NAD+ + H2O <=> UDP-N-acetyl-D-galactosaminuronic acid + 2 NADH + 2 H+ (R06894, EC 1.1.1.-). Catalysed by UDP-N-acetyl-D-glucosamine/UDP-N-acetyl-D-galactosamine dehydrogenase: EAT1b_1374.

[Further reactions]
UDP-N-acetyl-alpha-D-glucosamine => UDP-2-acetamido-4-dehydro-2,6-dideoxyglucose. UDP-N-acetyl-alpha-D-glucosamine <=> UDP-2-acetamido-4-dehydro-2,6-dideoxyglucose + H2O (R10266, EC 4.2.1.135). Catalysed by UDP-N-acetylglucosamine 4,6-dehydratase: EAT1b_1378.
UDP-glucose => UDP-glucuronate. UDP-glucose + H2O + 2 NAD+ <=> UDP-glucuronate + 2 NADH + 2 H+ (R00286, EC 1.1.1.22). Catalysed by UDPglucose 6-dehydrogenase: EAT1b_1174.
D-Mannose 1-phosphate <=> GDP-mannose. GTP + D-Mannose 1-phosphate <=> Diphosphate + GDP-mannose (R00885, EC 2.7.7.13). Catalysed by mannose-1-phosphate guanylyltransferase: EAT1b_1513.
D-Glucose 1-phosphate <=> UDP-glucose. UTP + D-Glucose 1-phosphate <=> Diphosphate + UDP-glucose (R00289, EC 2.7.7.9). Catalysed by UTP--glucose-1-phosphate uridylyltransferase: EAT1b_0858.
N-Acetyl-alpha-D-glucosamine 1-phosphate => UDP-N-acetyl-alpha-D-glucosamine. UTP + N-Acetyl-alpha-D-glucosamine 1-phosphate <=> Diphosphate + UDP-N-acetyl-alpha-D-glucosamine (R00416, EC 2.7.7.23). Catalysed by bifunctional UDP-N-acetylglucosamine pyrophosphorylase / glucosamine-1-phosphate N-acetyltransferase: EAT1b_1688.

[Other genes on the map]
EAT1b_1209: UDP-glucose 4-epimerase [K01784; EC 5.1.3.2]
EAT1b_1377: NAD-dependent epimerase/dehydratase [K08679; EC 5.1.3.6]
EAT1b_1514: mannose-6-phosphate isomerase, class I [K01809; EC 5.3.1.8]
EAT1b_1882: mannose-6-phosphate isomerase, class I [K01809; EC 5.3.1.8]

[Modules complete in this genome]
UDP-L-FucNAc biosynthesis, UDP-GlcNAc => UDP-L-FucNAc (M00923)
UDP-ManNAcA biosynthesis, UDP-GlcNAc => UDP-ManNAcA (M01014)
